Model Exported from COBRA Toolbox (emilpaulitz/PCM): Water-water cycle (part 112 of 206)
Organism: an organism or community that the file does not name
4779 reactions and 70 genes.

2587. photosystem II (PSII_h_EXP_3267), EC 1.10.3.9
   2 H2O, water [chloroplast] + 4 H+, proton [chloroplast] + 4 Photon [chloroplast] + 2 Plastoquinone-9 [chloroplast] + 0.00847227 prot_G00024 [chloroplast] + 0.00585607 prot_G00137 [chloroplast] + 0.00852701 prot_G00232 [chloroplast] + 0.0043989 prot_G00284 [chloroplast] + 0.00411388 prot_G00503 [chloroplast] + 0.00354605 prot_G00579 [chloroplast] + 0.0105973 prot_G00800 [chloroplast] + 0.00334461 prot_G00816 [chloroplast] + 0.00721216 prot_G01079 [chloroplast] + 0.0033811 prot_G01568 [chloroplast] + 0.0266649 prot_G01619 [chloroplast] + 0.0170967 prot_G01673 [chloroplast] + 0.0118793 prot_G01706 [chloroplast] + 0.0144323 prot_P56761 [chloroplast] + 0.00342562 prot_P56779 [chloroplast] + 0.00150243 prot_P56781 [chloroplast] + 0.0025454 prot_P56782 [chloroplast] + 0.00239724 prot_P56790 [chloroplast] + 0.00163125 prot_P60129 [chloroplast] + 0.00139477 prot_P61839 [chloroplast] + 0.00161446 prot_P62095 [chloroplast] + 0.00152104 prot_P62100 [chloroplast] + 0.00138054 prot_P62109 [chloroplast] + 0.00172321 prot_P62113 [chloroplast] -> O2, oxygen [chloroplast] + 4 H+, proton [thylakoidLumen] + 2 Plastoquinol-9 [chloroplast]
   Genes: ATTanz_1_CG10190 and ATTanz_1_CG10500 and ATTanz_1_CG10940 and ATTanz_1_CG11250 and ATTanz_1_1G15490 and ATTanz_1_1G42390 and ATTanz_1_1G59910 and ATTanz_1_1G70640 and ATTanz_1_2G14190 and ATTanz_1_2G29960 and ATTanz_1_3G30260 and ATTanz_1_3G46540 and ATTanz_1_4G28350 and AtCg00070 and AtCg00080 and AtCg00220 and AtCg00270 and AtCg00300 and AtCg00550 and AtCg00560 and AtCg00570 and AtCg00580 and AtCg00690 and AtCg00700

2588. photosystem II (PSII_h_EXP_3268), EC 1.10.3.9
   2 H2O, water [chloroplast] + 4 H+, proton [chloroplast] + 4 Photon [chloroplast] + 2 Plastoquinone-9 [chloroplast] + 0.00847227 prot_G00024 [chloroplast] + 0.00585607 prot_G00137 [chloroplast] + 0.00852701 prot_G00232 [chloroplast] + 0.0043989 prot_G00284 [chloroplast] + 0.00411388 prot_G00503 [chloroplast] + 0.00354605 prot_G00579 [chloroplast] + 0.0105973 prot_G00800 [chloroplast] + 0.00334461 prot_G00816 [chloroplast] + 0.00721216 prot_G01079 [chloroplast] + 0.0266649 prot_G01619 [chloroplast] + 0.0170967 prot_G01639 [chloroplast] + 0.0033811 prot_G01664 [chloroplast] + 0.0118793 prot_G01706 [chloroplast] + 0.0144323 prot_P56761 [chloroplast] + 0.00342562 prot_P56779 [chloroplast] + 0.00150243 prot_P56781 [chloroplast] + 0.0025454 prot_P56782 [chloroplast] + 0.00239724 prot_P56790 [chloroplast] + 0.00163125 prot_P60129 [chloroplast] + 0.00139477 prot_P61839 [chloroplast] + 0.00161446 prot_P62095 [chloroplast] + 0.00152104 prot_P62100 [chloroplast] + 0.00138054 prot_P62109 [chloroplast] + 0.00172321 prot_P62113 [chloroplast] -> O2, oxygen [chloroplast] + 4 H+, proton [thylakoidLumen] + 2 Plastoquinol-9 [chloroplast]
   Genes: ATTanz_1_CG10190 and ATTanz_1_CG10500 and ATTanz_1_CG10930 and ATTanz_1_CG11260 and ATTanz_1_1G15490 and ATTanz_1_1G42390 and ATTanz_1_1G59910 and ATTanz_1_1G70640 and ATTanz_1_2G14190 and ATTanz_1_2G29960 and ATTanz_1_3G30260 and ATTanz_1_3G46540 and ATTanz_1_4G28350 and AtCg00070 and AtCg00080 and AtCg00220 and AtCg00270 and AtCg00300 and AtCg00550 and AtCg00560 and AtCg00570 and AtCg00580 and AtCg00690 and AtCg00700

2589. photosystem II (PSII_h_EXP_3269), EC 1.10.3.9
   2 H2O, water [chloroplast] + 4 H+, proton [chloroplast] + 4 Photon [chloroplast] + 2 Plastoquinone-9 [chloroplast] + 0.00847227 prot_G00024 [chloroplast] + 0.00585607 prot_G00137 [chloroplast] + 0.00852701 prot_G00232 [chloroplast] + 0.0043989 prot_G00284 [chloroplast] + 0.00411388 prot_G00503 [chloroplast] + 0.00354605 prot_G00579 [chloroplast] + 0.0105973 prot_G00800 [chloroplast] + 0.00334461 prot_G00816 [chloroplast] + 0.00721216 prot_G01079 [chloroplast] + 0.0162694 prot_G01576 [chloroplast] + 0.0266649 prot_G01619 [chloroplast] + 0.0118793 prot_G01706 [chloroplast] + 0.0033811 prot_G01722 [chloroplast] + 0.0144323 prot_P56761 [chloroplast] + 0.00342562 prot_P56779 [chloroplast] + 0.00150243 prot_P56781 [chloroplast] + 0.0025454 prot_P56782 [chloroplast] + 0.00239724 prot_P56790 [chloroplast] + 0.00163125 prot_P60129 [chloroplast] + 0.00139477 prot_P61839 [chloroplast] + 0.00161446 prot_P62095 [chloroplast] + 0.00152104 prot_P62100 [chloroplast] + 0.00138054 prot_P62109 [chloroplast] + 0.00172321 prot_P62113 [chloroplast] -> O2, oxygen [chloroplast] + 4 H+, proton [thylakoidLumen] + 2 Plastoquinol-9 [chloroplast]
   Genes: ATTanz_1_CG10190 and ATTanz_1_CG10500 and ATTanz_1_CG10730 and ATTanz_1_CG11460 and ATTanz_1_1G15490 and ATTanz_1_1G42390 and ATTanz_1_1G59910 and ATTanz_1_1G70640 and ATTanz_1_2G14190 and ATTanz_1_2G29960 and ATTanz_1_3G30260 and ATTanz_1_3G46540 and ATTanz_1_4G28350 and AtCg00070 and AtCg00080 and AtCg00220 and AtCg00270 and AtCg00300 and AtCg00550 and AtCg00560 and AtCg00570 and AtCg00580 and AtCg00690 and AtCg00700

2590. photosystem II (PSII_h_EXP_327), EC 1.10.3.9
   2 H2O, water [chloroplast] + 4 H+, proton [chloroplast] + 4 Photon [chloroplast] + 2 Plastoquinone-9 [chloroplast] + 0.00847227 prot_G00024 [chloroplast] + 0.00585607 prot_G00137 [chloroplast] + 0.00852701 prot_G00232 [chloroplast] + 0.0043989 prot_G00284 [chloroplast] + 0.00411388 prot_G00503 [chloroplast] + 0.00354605 prot_G00579 [chloroplast] + 0.00334461 prot_G00816 [chloroplast] + 0.00721216 prot_G01079 [chloroplast] + 0.0106338 prot_G01365 [chloroplast] + 0.0118793 prot_G01589 [chloroplast] + 0.0170967 prot_G01601 [chloroplast] + 0.0033811 prot_G01684 [chloroplast] + 0.0266649 prot_G01696 [chloroplast] + 0.0144323 prot_P56761 [chloroplast] + 0.00342562 prot_P56779 [chloroplast] + 0.00150243 prot_P56781 [chloroplast] + 0.0025454 prot_P56782 [chloroplast] + 0.00239724 prot_P56790 [chloroplast] + 0.00163125 prot_P60129 [chloroplast] + 0.00139477 prot_P61839 [chloroplast] + 0.00161446 prot_P62095 [chloroplast] + 0.00152104 prot_P62100 [chloroplast] + 0.00138054 prot_P62109 [chloroplast] + 0.00172321 prot_P62113 [chloroplast] -> O2, oxygen [chloroplast] + 4 H+, proton [thylakoidLumen] + 2 Plastoquinol-9 [chloroplast]
   Genes: ATTanz_1_CG10300 and ATTanz_1_CG10590 and ATTanz_1_CG11030 and ATTanz_1_CG11570 and ATTanz_1_1G15490 and ATTanz_1_1G42390 and ATTanz_1_1G59910 and ATTanz_1_1G70640 and ATTanz_1_2G14190 and ATTanz_1_2G29960 and ATTanz_1_3G30260 and ATTanz_1_4G28350 and ATTanz_1_5G66040 and AtCg00070 and AtCg00080 and AtCg00220 and AtCg00270 and AtCg00300 and AtCg00550 and AtCg00560 and AtCg00570 and AtCg00580 and AtCg00690 and AtCg00700

2591. photosystem II (PSII_h_EXP_3270), EC 1.10.3.9
   2 H2O, water [chloroplast] + 4 H+, proton [chloroplast] + 4 Photon [chloroplast] + 2 Plastoquinone-9 [chloroplast] + 0.00847227 prot_G00024 [chloroplast] + 0.00585607 prot_G00137 [chloroplast] + 0.00852701 prot_G00232 [chloroplast] + 0.0043989 prot_G00284 [chloroplast] + 0.00411388 prot_G00503 [chloroplast] + 0.00354605 prot_G00579 [chloroplast] + 0.0105973 prot_G00800 [chloroplast] + 0.00334461 prot_G00816 [chloroplast] + 0.00721216 prot_G01079 [chloroplast] + 0.0162694 prot_G01576 [chloroplast] + 0.0033811 prot_G01684 [chloroplast] + 0.0266649 prot_G01698 [chloroplast] + 0.0118793 prot_G01726 [chloroplast] + 0.0144323 prot_P56761 [chloroplast] + 0.00342562 prot_P56779 [chloroplast] + 0.00150243 prot_P56781 [chloroplast] + 0.0025454 prot_P56782 [chloroplast] + 0.00239724 prot_P56790 [chloroplast] + 0.00163125 prot_P60129 [chloroplast] + 0.00139477 prot_P61839 [chloroplast] + 0.00161446 prot_P62095 [chloroplast] + 0.00152104 prot_P62100 [chloroplast] + 0.00138054 prot_P62109 [chloroplast] + 0.00172321 prot_P62113 [chloroplast] -> O2, oxygen [chloroplast] + 4 H+, proton [thylakoidLumen] + 2 Plastoquinol-9 [chloroplast]
   Genes: ATTanz_1_CG10040 and ATTanz_1_CG10540 and ATTanz_1_CG10730 and ATTanz_1_CG11570 and ATTanz_1_1G15490 and ATTanz_1_1G42390 and ATTanz_1_1G59910 and ATTanz_1_1G70640 and ATTanz_1_2G14190 and ATTanz_1_2G29960 and ATTanz_1_3G30260 and ATTanz_1_3G46540 and ATTanz_1_4G28350 and AtCg00070 and AtCg00080 and AtCg00220 and AtCg00270 and AtCg00300 and AtCg00550 and AtCg00560 and AtCg00570 and AtCg00580 and AtCg00690 and AtCg00700

2592. photosystem II (PSII_h_EXP_3271), EC 1.10.3.9
   2 H2O, water [chloroplast] + 4 H+, proton [chloroplast] + 4 Photon [chloroplast] + 2 Plastoquinone-9 [chloroplast] + 0.00847227 prot_G00024 [chloroplast] + 0.00585607 prot_G00137 [chloroplast] + 0.00852701 prot_G00232 [chloroplast] + 0.0043989 prot_G00284 [chloroplast] + 0.00411388 prot_G00503 [chloroplast] + 0.00354605 prot_G00579 [chloroplast] + 0.0105973 prot_G00800 [chloroplast] + 0.00334461 prot_G00816 [chloroplast] + 0.00721216 prot_G01079 [chloroplast] + 0.0170967 prot_G01673 [chloroplast] + 0.0118793 prot_G01726 [chloroplast] + 0.0033811 prot_G01740 [chloroplast] + 0.014829 prot_G01779 [chloroplast] + 0.0144323 prot_P56761 [chloroplast] + 0.00342562 prot_P56779 [chloroplast] + 0.00150243 prot_P56781 [chloroplast] + 0.0025454 prot_P56782 [chloroplast] + 0.00239724 prot_P56790 [chloroplast] + 0.00163125 prot_P60129 [chloroplast] + 0.00139477 prot_P61839 [chloroplast] + 0.00161446 prot_P62095 [chloroplast] + 0.00152104 prot_P62100 [chloroplast] + 0.00138054 prot_P62109 [chloroplast] + 0.00172321 prot_P62113 [chloroplast] -> O2, oxygen [chloroplast] + 4 H+, proton [thylakoidLumen] + 2 Plastoquinol-9 [chloroplast]
   Genes: ATTanz_1_CG10040 and ATTanz_1_CG10430 and ATTanz_1_CG11160 and ATTanz_1_CG11250 and ATTanz_1_1G15490 and ATTanz_1_1G42390 and ATTanz_1_1G59910 and ATTanz_1_1G70640 and ATTanz_1_2G14190 and ATTanz_1_2G29960 and ATTanz_1_3G30260 and ATTanz_1_3G46540 and ATTanz_1_4G28350 and AtCg00070 and AtCg00080 and AtCg00220 and AtCg00270 and AtCg00300 and AtCg00550 and AtCg00560 and AtCg00570 and AtCg00580 and AtCg00690 and AtCg00700

2593. photosystem II (PSII_h_EXP_3272), EC 1.10.3.9
   2 H2O, water [chloroplast] + 4 H+, proton [chloroplast] + 4 Photon [chloroplast] + 2 Plastoquinone-9 [chloroplast] + 0.00847227 prot_G00024 [chloroplast] + 0.00585607 prot_G00137 [chloroplast] + 0.00852701 prot_G00232 [chloroplast] + 0.0043989 prot_G00284 [chloroplast] + 0.00411388 prot_G00503 [chloroplast] + 0.00354605 prot_G00579 [chloroplast] + 0.0105973 prot_G00800 [chloroplast] + 0.00334461 prot_G00816 [chloroplast] + 0.00721216 prot_G01079 [chloroplast] + 0.0033811 prot_G01664 [chloroplast] + 0.0170967 prot_G01717 [chloroplast] + 0.0118793 prot_G01726 [chloroplast] + 0.014829 prot_G01779 [chloroplast] + 0.0144323 prot_P56761 [chloroplast] + 0.00342562 prot_P56779 [chloroplast] + 0.00150243 prot_P56781 [chloroplast] + 0.0025454 prot_P56782 [chloroplast] + 0.00239724 prot_P56790 [chloroplast] + 0.00163125 prot_P60129 [chloroplast] + 0.00139477 prot_P61839 [chloroplast] + 0.00161446 prot_P62095 [chloroplast] + 0.00152104 prot_P62100 [chloroplast] + 0.00138054 prot_P62109 [chloroplast] + 0.00172321 prot_P62113 [chloroplast] -> O2, oxygen [chloroplast] + 4 H+, proton [thylakoidLumen] + 2 Plastoquinol-9 [chloroplast]
   Genes: ATTanz_1_CG10040 and ATTanz_1_CG10430 and ATTanz_1_CG11150 and ATTanz_1_CG11260 and ATTanz_1_1G15490 and ATTanz_1_1G42390 and ATTanz_1_1G59910 and ATTanz_1_1G70640 and ATTanz_1_2G14190 and ATTanz_1_2G29960 and ATTanz_1_3G30260 and ATTanz_1_3G46540 and ATTanz_1_4G28350 and AtCg00070 and AtCg00080 and AtCg00220 and AtCg00270 and AtCg00300 and AtCg00550 and AtCg00560 and AtCg00570 and AtCg00580 and AtCg00690 and AtCg00700

2594. photosystem II (PSII_h_EXP_3273), EC 1.10.3.9
   2 H2O, water [chloroplast] + 4 H+, proton [chloroplast] + 4 Photon [chloroplast] + 2 Plastoquinone-9 [chloroplast] + 0.00847227 prot_G00024 [chloroplast] + 0.00585607 prot_G00137 [chloroplast] + 0.00852701 prot_G00232 [chloroplast] + 0.0043989 prot_G00284 [chloroplast] + 0.00411388 prot_G00503 [chloroplast] + 0.00354605 prot_G00579 [chloroplast] + 0.0105973 prot_G00800 [chloroplast] + 0.00334461 prot_G00816 [chloroplast] + 0.00721216 prot_G01079 [chloroplast] + 0.0033811 prot_G01568 [chloroplast] + 0.0106965 prot_G01588 [chloroplast] + 0.0170967 prot_G01601 [chloroplast] + 0.0266649 prot_G01698 [chloroplast] + 0.0144323 prot_P56761 [chloroplast] + 0.00342562 prot_P56779 [chloroplast] + 0.00150243 prot_P56781 [chloroplast] + 0.0025454 prot_P56782 [chloroplast] + 0.00239724 prot_P56790 [chloroplast] + 0.00163125 prot_P60129 [chloroplast] + 0.00139477 prot_P61839 [chloroplast] + 0.00161446 prot_P62095 [chloroplast] + 0.00152104 prot_P62100 [chloroplast] + 0.00138054 prot_P62109 [chloroplast] + 0.00172321 prot_P62113 [chloroplast] -> O2, oxygen [chloroplast] + 4 H+, proton [thylakoidLumen] + 2 Plastoquinol-9 [chloroplast]
   Genes: ATTanz_1_CG10360 and ATTanz_1_CG10540 and ATTanz_1_CG10940 and ATTanz_1_CG11030 and ATTanz_1_1G15490 and ATTanz_1_1G42390 and ATTanz_1_1G59910 and ATTanz_1_1G70640 and ATTanz_1_2G14190 and ATTanz_1_2G29960 and ATTanz_1_3G30260 and ATTanz_1_3G46540 and ATTanz_1_4G28350 and AtCg00070 and AtCg00080 and AtCg00220 and AtCg00270 and AtCg00300 and AtCg00550 and AtCg00560 and AtCg00570 and AtCg00580 and AtCg00690 and AtCg00700

2595. photosystem II (PSII_h_EXP_3274), EC 1.10.3.9
   2 H2O, water [chloroplast] + 4 H+, proton [chloroplast] + 4 Photon [chloroplast] + 2 Plastoquinone-9 [chloroplast] + 0.00847227 prot_G00024 [chloroplast] + 0.00585607 prot_G00137 [chloroplast] + 0.00852701 prot_G00232 [chloroplast] + 0.0043989 prot_G00284 [chloroplast] + 0.00411388 prot_G00503 [chloroplast] + 0.00354605 prot_G00579 [chloroplast] + 0.0105973 prot_G00800 [chloroplast] + 0.00334461 prot_G00816 [chloroplast] + 0.00721216 prot_G01079 [chloroplast] + 0.0106965 prot_G01588 [chloroplast] + 0.0033811 prot_G01636 [chloroplast] + 0.0170967 prot_G01639 [chloroplast] + 0.0266649 prot_G01698 [chloroplast] + 0.0144323 prot_P56761 [chloroplast] + 0.00342562 prot_P56779 [chloroplast] + 0.00150243 prot_P56781 [chloroplast] + 0.0025454 prot_P56782 [chloroplast] + 0.00239724 prot_P56790 [chloroplast] + 0.00163125 prot_P60129 [chloroplast] + 0.00139477 prot_P61839 [chloroplast] + 0.00161446 prot_P62095 [chloroplast] + 0.00152104 prot_P62100 [chloroplast] + 0.00138054 prot_P62109 [chloroplast] + 0.00172321 prot_P62113 [chloroplast] -> O2, oxygen [chloroplast] + 4 H+, proton [thylakoidLumen] + 2 Plastoquinol-9 [chloroplast]
   Genes: ATTanz_1_CG10360 and ATTanz_1_CG10540 and ATTanz_1_CG10930 and ATTanz_1_CG11040 and ATTanz_1_1G15490 and ATTanz_1_1G42390 and ATTanz_1_1G59910 and ATTanz_1_1G70640 and ATTanz_1_2G14190 and ATTanz_1_2G29960 and ATTanz_1_3G30260 and ATTanz_1_3G46540 and ATTanz_1_4G28350 and AtCg00070 and AtCg00080 and AtCg00220 and AtCg00270 and AtCg00300 and AtCg00550 and AtCg00560 and AtCg00570 and AtCg00580 and AtCg00690 and AtCg00700

2596. photosystem II (PSII_h_EXP_3275), EC 1.10.3.9
   2 H2O, water [chloroplast] + 4 H+, proton [chloroplast] + 4 Photon [chloroplast] + 2 Plastoquinone-9 [chloroplast] + 0.00847227 prot_G00024 [chloroplast] + 0.00585607 prot_G00137 [chloroplast] + 0.00852701 prot_G00232 [chloroplast] + 0.0043989 prot_G00284 [chloroplast] + 0.00411388 prot_G00503 [chloroplast] + 0.00354605 prot_G00579 [chloroplast] + 0.0105973 prot_G00800 [chloroplast] + 0.00334461 prot_G00816 [chloroplast] + 0.00721216 prot_G01079 [chloroplast] + 0.0118793 prot_G01589 [chloroplast] + 0.0170967 prot_G01601 [chloroplast] + 0.0266649 prot_G01619 [chloroplast] + 0.0033811 prot_G01636 [chloroplast] + 0.0144323 prot_P56761 [chloroplast] + 0.00342562 prot_P56779 [chloroplast] + 0.00150243 prot_P56781 [chloroplast] + 0.0025454 prot_P56782 [chloroplast] + 0.00239724 prot_P56790 [chloroplast] + 0.00163125 prot_P60129 [chloroplast] + 0.00139477 prot_P61839 [chloroplast] + 0.00161446 prot_P62095 [chloroplast] + 0.00152104 prot_P62100 [chloroplast] + 0.00138054 prot_P62109 [chloroplast] + 0.00172321 prot_P62113 [chloroplast] -> O2, oxygen [chloroplast] + 4 H+, proton [thylakoidLumen] + 2 Plastoquinol-9 [chloroplast]
   Genes: ATTanz_1_CG10300 and ATTanz_1_CG10500 and ATTanz_1_CG11030 and ATTanz_1_CG11040 and ATTanz_1_1G15490 and ATTanz_1_1G42390 and ATTanz_1_1G59910 and ATTanz_1_1G70640 and ATTanz_1_2G14190 and ATTanz_1_2G29960 and ATTanz_1_3G30260 and ATTanz_1_3G46540 and ATTanz_1_4G28350 and AtCg00070 and AtCg00080 and AtCg00220 and AtCg00270 and AtCg00300 and AtCg00550 and AtCg00560 and AtCg00570 and AtCg00580 and AtCg00690 and AtCg00700

2597. photosystem II (PSII_h_EXP_3276), EC 1.10.3.9
   2 H2O, water [chloroplast] + 4 H+, proton [chloroplast] + 4 Photon [chloroplast] + 2 Plastoquinone-9 [chloroplast] + 0.00847227 prot_G00024 [chloroplast] + 0.00585607 prot_G00137 [chloroplast] + 0.00852701 prot_G00232 [chloroplast] + 0.0043989 prot_G00284 [chloroplast] + 0.00411388 prot_G00503 [chloroplast] + 0.00354605 prot_G00579 [chloroplast] + 0.0105973 prot_G00800 [chloroplast] + 0.00334461 prot_G00816 [chloroplast] + 0.00721216 prot_G01079 [chloroplast] + 0.0033811 prot_G01568 [chloroplast] + 0.0266649 prot_G01696 [chloroplast] + 0.0118793 prot_G01706 [chloroplast] + 0.0170967 prot_G01717 [chloroplast] + 0.0144323 prot_P56761 [chloroplast] + 0.00342562 prot_P56779 [chloroplast] + 0.00150243 prot_P56781 [chloroplast] + 0.0025454 prot_P56782 [chloroplast] + 0.00239724 prot_P56790 [chloroplast] + 0.00163125 prot_P60129 [chloroplast] + 0.00139477 prot_P61839 [chloroplast] + 0.00161446 prot_P62095 [chloroplast] + 0.00152104 prot_P62100 [chloroplast] + 0.00138054 prot_P62109 [chloroplast] + 0.00172321 prot_P62113 [chloroplast] -> O2, oxygen [chloroplast] + 4 H+, proton [thylakoidLumen] + 2 Plastoquinol-9 [chloroplast]
   Genes: ATTanz_1_CG10190 and ATTanz_1_CG10590 and ATTanz_1_CG10940 and ATTanz_1_CG11150 and ATTanz_1_1G15490 and ATTanz_1_1G42390 and ATTanz_1_1G59910 and ATTanz_1_1G70640 and ATTanz_1_2G14190 and ATTanz_1_2G29960 and ATTanz_1_3G30260 and ATTanz_1_3G46540 and ATTanz_1_4G28350 and AtCg00070 and AtCg00080 and AtCg00220 and AtCg00270 and AtCg00300 and AtCg00550 and AtCg00560 and AtCg00570 and AtCg00580 and AtCg00690 and AtCg00700

2598. photosystem II (PSII_h_EXP_3277), EC 1.10.3.9
   2 H2O, water [chloroplast] + 4 H+, proton [chloroplast] + 4 Photon [chloroplast] + 2 Plastoquinone-9 [chloroplast] + 0.00847227 prot_G00024 [chloroplast] + 0.00585607 prot_G00137 [chloroplast] + 0.00852701 prot_G00232 [chloroplast] + 0.0043989 prot_G00284 [chloroplast] + 0.00411388 prot_G00503 [chloroplast] + 0.00354605 prot_G00579 [chloroplast] + 0.0105973 prot_G00800 [chloroplast] + 0.00334461 prot_G00816 [chloroplast] + 0.00721216 prot_G01079 [chloroplast] + 0.0170967 prot_G01639 [chloroplast] + 0.0266649 prot_G01696 [chloroplast] + 0.0118793 prot_G01706 [chloroplast] + 0.0033811 prot_G01740 [chloroplast] + 0.0144323 prot_P56761 [chloroplast] + 0.00342562 prot_P56779 [chloroplast] + 0.00150243 prot_P56781 [chloroplast] + 0.0025454 prot_P56782 [chloroplast] + 0.00239724 prot_P56790 [chloroplast] + 0.00163125 prot_P60129 [chloroplast] + 0.00139477 prot_P61839 [chloroplast] + 0.00161446 prot_P62095 [chloroplast] + 0.00152104 prot_P62100 [chloroplast] + 0.00138054 prot_P62109 [chloroplast] + 0.00172321 prot_P62113 [chloroplast] -> O2, oxygen [chloroplast] + 4 H+, proton [thylakoidLumen] + 2 Plastoquinol-9 [chloroplast]
   Genes: ATTanz_1_CG10190 and ATTanz_1_CG10590 and ATTanz_1_CG10930 and ATTanz_1_CG11160 and ATTanz_1_1G15490 and ATTanz_1_1G42390 and ATTanz_1_1G59910 and ATTanz_1_1G70640 and ATTanz_1_2G14190 and ATTanz_1_2G29960 and ATTanz_1_3G30260 and ATTanz_1_3G46540 and ATTanz_1_4G28350 and AtCg00070 and AtCg00080 and AtCg00220 and AtCg00270 and AtCg00300 and AtCg00550 and AtCg00560 and AtCg00570 and AtCg00580 and AtCg00690 and AtCg00700

2599. photosystem II (PSII_h_EXP_3278), EC 1.10.3.9
   2 H2O, water [chloroplast] + 4 H+, proton [chloroplast] + 4 Photon [chloroplast] + 2 Plastoquinone-9 [chloroplast] + 0.00847227 prot_G00024 [chloroplast] + 0.00585607 prot_G00137 [chloroplast] + 0.00852701 prot_G00232 [chloroplast] + 0.0043989 prot_G00284 [chloroplast] + 0.00411388 prot_G00503 [chloroplast] + 0.00354605 prot_G00579 [chloroplast] + 0.0105973 prot_G00800 [chloroplast] + 0.00334461 prot_G00816 [chloroplast] + 0.00721216 prot_G01079 [chloroplast] + 0.0162694 prot_G01576 [chloroplast] + 0.0266649 prot_G01696 [chloroplast] + 0.0118793 prot_G01706 [chloroplast] + 0.0033811 prot_G01765 [chloroplast] + 0.0144323 prot_P56761 [chloroplast] + 0.00342562 prot_P56779 [chloroplast] + 0.00150243 prot_P56781 [chloroplast] + 0.0025454 prot_P56782 [chloroplast] + 0.00239724 prot_P56790 [chloroplast] + 0.00163125 prot_P60129 [chloroplast] + 0.00139477 prot_P61839 [chloroplast] + 0.00161446 prot_P62095 [chloroplast] + 0.00152104 prot_P62100 [chloroplast] + 0.00138054 prot_P62109 [chloroplast] + 0.00172321 prot_P62113 [chloroplast] -> O2, oxygen [chloroplast] + 4 H+, proton [thylakoidLumen] + 2 Plastoquinol-9 [chloroplast]
   Genes: ATTanz_1_CG10190 and ATTanz_1_CG10590 and ATTanz_1_CG10730 and ATTanz_1_CG11360 and ATTanz_1_1G15490 and ATTanz_1_1G42390 and ATTanz_1_1G59910 and ATTanz_1_1G70640 and ATTanz_1_2G14190 and ATTanz_1_2G29960 and ATTanz_1_3G30260 and ATTanz_1_3G46540 and ATTanz_1_4G28350 and AtCg00070 and AtCg00080 and AtCg00220 and AtCg00270 and AtCg00300 and AtCg00550 and AtCg00560 and AtCg00570 and AtCg00580 and AtCg00690 and AtCg00700

2600. photosystem II (PSII_h_EXP_3279), EC 1.10.3.9
   2 H2O, water [chloroplast] + 4 H+, proton [chloroplast] + 4 Photon [chloroplast] + 2 Plastoquinone-9 [chloroplast] + 0.00847227 prot_G00024 [chloroplast] + 0.00585607 prot_G00137 [chloroplast] + 0.00852701 prot_G00232 [chloroplast] + 0.0043989 prot_G00284 [chloroplast] + 0.00411388 prot_G00503 [chloroplast] + 0.00354605 prot_G00579 [chloroplast] + 0.0105973 prot_G00800 [chloroplast] + 0.00334461 prot_G00816 [chloroplast] + 0.00721216 prot_G01079 [chloroplast] + 0.0033811 prot_G01636 [chloroplast] + 0.0170967 prot_G01673 [chloroplast] + 0.0266649 prot_G01698 [chloroplast] + 0.0118793 prot_G01726 [chloroplast] + 0.0144323 prot_P56761 [chloroplast] + 0.00342562 prot_P56779 [chloroplast] + 0.00150243 prot_P56781 [chloroplast] + 0.0025454 prot_P56782 [chloroplast] + 0.00239724 prot_P56790 [chloroplast] + 0.00163125 prot_P60129 [chloroplast] + 0.00139477 prot_P61839 [chloroplast] + 0.00161446 prot_P62095 [chloroplast] + 0.00152104 prot_P62100 [chloroplast] + 0.00138054 prot_P62109 [chloroplast] + 0.00172321 prot_P62113 [chloroplast] -> O2, oxygen [chloroplast] + 4 H+, proton [thylakoidLumen] + 2 Plastoquinol-9 [chloroplast]
   Genes: ATTanz_1_CG10040 and ATTanz_1_CG10540 and ATTanz_1_CG11040 and ATTanz_1_CG11250 and ATTanz_1_1G15490 and ATTanz_1_1G42390 and ATTanz_1_1G59910 and ATTanz_1_1G70640 and ATTanz_1_2G14190 and ATTanz_1_2G29960 and ATTanz_1_3G30260 and ATTanz_1_3G46540 and ATTanz_1_4G28350 and AtCg00070 and AtCg00080 and AtCg00220 and AtCg00270 and AtCg00300 and AtCg00550 and AtCg00560 and AtCg00570 and AtCg00580 and AtCg00690 and AtCg00700

2601. photosystem II (PSII_h_EXP_328), EC 1.10.3.9
   2 H2O, water [chloroplast] + 4 H+, proton [chloroplast] + 4 Photon [chloroplast] + 2 Plastoquinone-9 [chloroplast] + 0.00847227 prot_G00024 [chloroplast] + 0.00585607 prot_G00137 [chloroplast] + 0.00852701 prot_G00232 [chloroplast] + 0.0043989 prot_G00284 [chloroplast] + 0.00411388 prot_G00503 [chloroplast] + 0.00354605 prot_G00579 [chloroplast] + 0.00334461 prot_G00816 [chloroplast] + 0.00721216 prot_G01079 [chloroplast] + 0.0106338 prot_G01365 [chloroplast] + 0.0266649 prot_G01696 [chloroplast] + 0.0118793 prot_G01706 [chloroplast] + 0.0033811 prot_G01765 [chloroplast] + 0.0167511 prot_G01767 [chloroplast] + 0.0144323 prot_P56761 [chloroplast] + 0.00342562 prot_P56779 [chloroplast] + 0.00150243 prot_P56781 [chloroplast] + 0.0025454 prot_P56782 [chloroplast] + 0.00239724 prot_P56790 [chloroplast] + 0.00163125 prot_P60129 [chloroplast] + 0.00139477 prot_P61839 [chloroplast] + 0.00161446 prot_P62095 [chloroplast] + 0.00152104 prot_P62100 [chloroplast] + 0.00138054 prot_P62109 [chloroplast] + 0.00172321 prot_P62113 [chloroplast] -> O2, oxygen [chloroplast] + 4 H+, proton [thylakoidLumen] + 2 Plastoquinol-9 [chloroplast]
   Genes: ATTanz_1_CG10190 and ATTanz_1_CG10590 and ATTanz_1_CG11350 and ATTanz_1_CG11360 and ATTanz_1_1G15490 and ATTanz_1_1G42390 and ATTanz_1_1G59910 and ATTanz_1_1G70640 and ATTanz_1_2G14190 and ATTanz_1_2G29960 and ATTanz_1_3G30260 and ATTanz_1_4G28350 and ATTanz_1_5G66040 and AtCg00070 and AtCg00080 and AtCg00220 and AtCg00270 and AtCg00300 and AtCg00550 and AtCg00560 and AtCg00570 and AtCg00580 and AtCg00690 and AtCg00700

2602. photosystem II (PSII_h_EXP_3280), EC 1.10.3.9
   2 H2O, water [chloroplast] + 4 H+, proton [chloroplast] + 4 Photon [chloroplast] + 2 Plastoquinone-9 [chloroplast] + 0.00847227 prot_G00024 [chloroplast] + 0.00585607 prot_G00137 [chloroplast] + 0.00852701 prot_G00232 [chloroplast] + 0.0043989 prot_G00284 [chloroplast] + 0.00411388 prot_G00503 [chloroplast] + 0.00354605 prot_G00579 [chloroplast] + 0.0105973 prot_G00800 [chloroplast] + 0.00334461 prot_G00816 [chloroplast] + 0.00721216 prot_G01079 [chloroplast] + 0.0170967 prot_G01601 [chloroplast] + 0.0033811 prot_G01664 [chloroplast] + 0.0266649 prot_G01698 [chloroplast] + 0.0118793 prot_G01726 [chloroplast] + 0.0144323 prot_P56761 [chloroplast] + 0.00342562 prot_P56779 [chloroplast] + 0.00150243 prot_P56781 [chloroplast] + 0.0025454 prot_P56782 [chloroplast] + 0.00239724 prot_P56790 [chloroplast] + 0.00163125 prot_P60129 [chloroplast] + 0.00139477 prot_P61839 [chloroplast] + 0.00161446 prot_P62095 [chloroplast] + 0.00152104 prot_P62100 [chloroplast] + 0.00138054 prot_P62109 [chloroplast] + 0.00172321 prot_P62113 [chloroplast] -> O2, oxygen [chloroplast] + 4 H+, proton [thylakoidLumen] + 2 Plastoquinol-9 [chloroplast]
   Genes: ATTanz_1_CG10040 and ATTanz_1_CG10540 and ATTanz_1_CG11030 and ATTanz_1_CG11260 and ATTanz_1_1G15490 and ATTanz_1_1G42390 and ATTanz_1_1G59910 and ATTanz_1_1G70640 and ATTanz_1_2G14190 and ATTanz_1_2G29960 and ATTanz_1_3G30260 and ATTanz_1_3G46540 and ATTanz_1_4G28350 and AtCg00070 and AtCg00080 and AtCg00220 and AtCg00270 and AtCg00300 and AtCg00550 and AtCg00560 and AtCg00570 and AtCg00580 and AtCg00690 and AtCg00700

2603. photosystem II (PSII_h_EXP_3281), EC 1.10.3.9
   2 H2O, water [chloroplast] + 4 H+, proton [chloroplast] + 4 Photon [chloroplast] + 2 Plastoquinone-9 [chloroplast] + 0.00847227 prot_G00024 [chloroplast] + 0.00585607 prot_G00137 [chloroplast] + 0.00852701 prot_G00232 [chloroplast] + 0.0043989 prot_G00284 [chloroplast] + 0.00411388 prot_G00503 [chloroplast] + 0.00354605 prot_G00579 [chloroplast] + 0.0105973 prot_G00800 [chloroplast] + 0.00334461 prot_G00816 [chloroplast] + 0.00721216 prot_G01079 [chloroplast] + 0.0033811 prot_G01568 [chloroplast] + 0.0266649 prot_G01698 [chloroplast] + 0.0118793 prot_G01726 [chloroplast] + 0.0167511 prot_G01767 [chloroplast] + 0.0144323 prot_P56761 [chloroplast] + 0.00342562 prot_P56779 [chloroplast] + 0.00150243 prot_P56781 [chloroplast] + 0.0025454 prot_P56782 [chloroplast] + 0.00239724 prot_P56790 [chloroplast] + 0.00163125 prot_P60129 [chloroplast] + 0.00139477 prot_P61839 [chloroplast] + 0.00161446 prot_P62095 [chloroplast] + 0.00152104 prot_P62100 [chloroplast] + 0.00138054 prot_P62109 [chloroplast] + 0.00172321 prot_P62113 [chloroplast] -> O2, oxygen [chloroplast] + 4 H+, proton [thylakoidLumen] + 2 Plastoquinol-9 [chloroplast]
   Genes: ATTanz_1_CG10040 and ATTanz_1_CG10540 and ATTanz_1_CG10940 and ATTanz_1_CG11350 and ATTanz_1_1G15490 and ATTanz_1_1G42390 and ATTanz_1_1G59910 and ATTanz_1_1G70640 and ATTanz_1_2G14190 and ATTanz_1_2G29960 and ATTanz_1_3G30260 and ATTanz_1_3G46540 and ATTanz_1_4G28350 and AtCg00070 and AtCg00080 and AtCg00220 and AtCg00270 and AtCg00300 and AtCg00550 and AtCg00560 and AtCg00570 and AtCg00580 and AtCg00690 and AtCg00700

2604. photosystem II (PSII_h_EXP_3282), EC 1.10.3.9
   2 H2O, water [chloroplast] + 4 H+, proton [chloroplast] + 4 Photon [chloroplast] + 2 Plastoquinone-9 [chloroplast] + 0.00847227 prot_G00024 [chloroplast] + 0.00585607 prot_G00137 [chloroplast] + 0.00852701 prot_G00232 [chloroplast] + 0.0043989 prot_G00284 [chloroplast] + 0.00411388 prot_G00503 [chloroplast] + 0.00354605 prot_G00579 [chloroplast] + 0.0105973 prot_G00800 [chloroplast] + 0.00334461 prot_G00816 [chloroplast] + 0.00721216 prot_G01079 [chloroplast] + 0.0170967 prot_G01639 [chloroplast] + 0.0266649 prot_G01698 [chloroplast] + 0.0118793 prot_G01726 [chloroplast] + 0.0033811 prot_G01765 [chloroplast] + 0.0144323 prot_P56761 [chloroplast] + 0.00342562 prot_P56779 [chloroplast] + 0.00150243 prot_P56781 [chloroplast] + 0.0025454 prot_P56782 [chloroplast] + 0.00239724 prot_P56790 [chloroplast] + 0.00163125 prot_P60129 [chloroplast] + 0.00139477 prot_P61839 [chloroplast] + 0.00161446 prot_P62095 [chloroplast] + 0.00152104 prot_P62100 [chloroplast] + 0.00138054 prot_P62109 [chloroplast] + 0.00172321 prot_P62113 [chloroplast] -> O2, oxygen [chloroplast] + 4 H+, proton [thylakoidLumen] + 2 Plastoquinol-9 [chloroplast]
   Genes: ATTanz_1_CG10040 and ATTanz_1_CG10540 and ATTanz_1_CG10930 and ATTanz_1_CG11360 and ATTanz_1_1G15490 and ATTanz_1_1G42390 and ATTanz_1_1G59910 and ATTanz_1_1G70640 and ATTanz_1_2G14190 and ATTanz_1_2G29960 and ATTanz_1_3G30260 and ATTanz_1_3G46540 and ATTanz_1_4G28350 and AtCg00070 and AtCg00080 and AtCg00220 and AtCg00270 and AtCg00300 and AtCg00550 and AtCg00560 and AtCg00570 and AtCg00580 and AtCg00690 and AtCg00700

2605. photosystem II (PSII_h_EXP_3283), EC 1.10.3.9
   2 H2O, water [chloroplast] + 4 H+, proton [chloroplast] + 4 Photon [chloroplast] + 2 Plastoquinone-9 [chloroplast] + 0.00847227 prot_G00024 [chloroplast] + 0.00585607 prot_G00137 [chloroplast] + 0.00852701 prot_G00232 [chloroplast] + 0.0043989 prot_G00284 [chloroplast] + 0.00411388 prot_G00503 [chloroplast] + 0.00354605 prot_G00579 [chloroplast] + 0.0105973 prot_G00800 [chloroplast] + 0.00334461 prot_G00816 [chloroplast] + 0.00721216 prot_G01079 [chloroplast] + 0.0106965 prot_G01588 [chloroplast] + 0.0170967 prot_G01601 [chloroplast] + 0.0033811 prot_G01636 [chloroplast] + 0.014829 prot_G01779 [chloroplast] + 0.0144323 prot_P56761 [chloroplast] + 0.00342562 prot_P56779 [chloroplast] + 0.00150243 prot_P56781 [chloroplast] + 0.0025454 prot_P56782 [chloroplast] + 0.00239724 prot_P56790 [chloroplast] + 0.00163125 prot_P60129 [chloroplast] + 0.00139477 prot_P61839 [chloroplast] + 0.00161446 prot_P62095 [chloroplast] + 0.00152104 prot_P62100 [chloroplast] + 0.00138054 prot_P62109 [chloroplast] + 0.00172321 prot_P62113 [chloroplast] -> O2, oxygen [chloroplast] + 4 H+, proton [thylakoidLumen] + 2 Plastoquinol-9 [chloroplast]
   Genes: ATTanz_1_CG10360 and ATTanz_1_CG10430 and ATTanz_1_CG11030 and ATTanz_1_CG11040 and ATTanz_1_1G15490 and ATTanz_1_1G42390 and ATTanz_1_1G59910 and ATTanz_1_1G70640 and ATTanz_1_2G14190 and ATTanz_1_2G29960 and ATTanz_1_3G30260 and ATTanz_1_3G46540 and ATTanz_1_4G28350 and AtCg00070 and AtCg00080 and AtCg00220 and AtCg00270 and AtCg00300 and AtCg00550 and AtCg00560 and AtCg00570 and AtCg00580 and AtCg00690 and AtCg00700

2606. photosystem II (PSII_h_EXP_3284), EC 1.10.3.9
   2 H2O, water [chloroplast] + 4 H+, proton [chloroplast] + 4 Photon [chloroplast] + 2 Plastoquinone-9 [chloroplast] + 0.00847227 prot_G00024 [chloroplast] + 0.00585607 prot_G00137 [chloroplast] + 0.00852701 prot_G00232 [chloroplast] + 0.0043989 prot_G00284 [chloroplast] + 0.00411388 prot_G00503 [chloroplast] + 0.00354605 prot_G00579 [chloroplast] + 0.0105973 prot_G00800 [chloroplast] + 0.00334461 prot_G00816 [chloroplast] + 0.00721216 prot_G01079 [chloroplast] + 0.0033811 prot_G01568 [chloroplast] + 0.0118793 prot_G01589 [chloroplast] + 0.0170967 prot_G01601 [chloroplast] + 0.0266649 prot_G01696 [chloroplast] + 0.0144323 prot_P56761 [chloroplast] + 0.00342562 prot_P56779 [chloroplast] + 0.00150243 prot_P56781 [chloroplast] + 0.0025454 prot_P56782 [chloroplast] + 0.00239724 prot_P56790 [chloroplast] + 0.00163125 prot_P60129 [chloroplast] + 0.00139477 prot_P61839 [chloroplast] + 0.00161446 prot_P62095 [chloroplast] + 0.00152104 prot_P62100 [chloroplast] + 0.00138054 prot_P62109 [chloroplast] + 0.00172321 prot_P62113 [chloroplast] -> O2, oxygen [chloroplast] + 4 H+, proton [thylakoidLumen] + 2 Plastoquinol-9 [chloroplast]
   Genes: ATTanz_1_CG10300 and ATTanz_1_CG10590 and ATTanz_1_CG10940 and ATTanz_1_CG11030 and ATTanz_1_1G15490 and ATTanz_1_1G42390 and ATTanz_1_1G59910 and ATTanz_1_1G70640 and ATTanz_1_2G14190 and ATTanz_1_2G29960 and ATTanz_1_3G30260 and ATTanz_1_3G46540 and ATTanz_1_4G28350 and AtCg00070 and AtCg00080 and AtCg00220 and AtCg00270 and AtCg00300 and AtCg00550 and AtCg00560 and AtCg00570 and AtCg00580 and AtCg00690 and AtCg00700

2607. photosystem II (PSII_h_EXP_3285), EC 1.10.3.9
   2 H2O, water [chloroplast] + 4 H+, proton [chloroplast] + 4 Photon [chloroplast] + 2 Plastoquinone-9 [chloroplast] + 0.00847227 prot_G00024 [chloroplast] + 0.00585607 prot_G00137 [chloroplast] + 0.00852701 prot_G00232 [chloroplast] + 0.0043989 prot_G00284 [chloroplast] + 0.00411388 prot_G00503 [chloroplast] + 0.00354605 prot_G00579 [chloroplast] + 0.0105973 prot_G00800 [chloroplast] + 0.00334461 prot_G00816 [chloroplast] + 0.00721216 prot_G01079 [chloroplast] + 0.0118793 prot_G01589 [chloroplast] + 0.0033811 prot_G01636 [chloroplast] + 0.0170967 prot_G01639 [chloroplast] + 0.0266649 prot_G01696 [chloroplast] + 0.0144323 prot_P56761 [chloroplast] + 0.00342562 prot_P56779 [chloroplast] + 0.00150243 prot_P56781 [chloroplast] + 0.0025454 prot_P56782 [chloroplast] + 0.00239724 prot_P56790 [chloroplast] + 0.00163125 prot_P60129 [chloroplast] + 0.00139477 prot_P61839 [chloroplast] + 0.00161446 prot_P62095 [chloroplast] + 0.00152104 prot_P62100 [chloroplast] + 0.00138054 prot_P62109 [chloroplast] + 0.00172321 prot_P62113 [chloroplast] -> O2, oxygen [chloroplast] + 4 H+, proton [thylakoidLumen] + 2 Plastoquinol-9 [chloroplast]
   Genes: ATTanz_1_CG10300 and ATTanz_1_CG10590 and ATTanz_1_CG10930 and ATTanz_1_CG11040 and ATTanz_1_1G15490 and ATTanz_1_1G42390 and ATTanz_1_1G59910 and ATTanz_1_1G70640 and ATTanz_1_2G14190 and ATTanz_1_2G29960 and ATTanz_1_3G30260 and ATTanz_1_3G46540 and ATTanz_1_4G28350 and AtCg00070 and AtCg00080 and AtCg00220 and AtCg00270 and AtCg00300 and AtCg00550 and AtCg00560 and AtCg00570 and AtCg00580 and AtCg00690 and AtCg00700

2608. photosystem II (PSII_h_EXP_3286), EC 1.10.3.9
   2 H2O, water [chloroplast] + 4 H+, proton [chloroplast] + 4 Photon [chloroplast] + 2 Plastoquinone-9 [chloroplast] + 0.00847227 prot_G00024 [chloroplast] + 0.00585607 prot_G00137 [chloroplast] + 0.00852701 prot_G00232 [chloroplast] + 0.0043989 prot_G00284 [chloroplast] + 0.00411388 prot_G00503 [chloroplast] + 0.00354605 prot_G00579 [chloroplast] + 0.0105973 prot_G00800 [chloroplast] + 0.00334461 prot_G00816 [chloroplast] + 0.00721216 prot_G01079 [chloroplast] + 0.0033811 prot_G01636 [chloroplast] + 0.0118793 prot_G01726 [chloroplast] + 0.0167511 prot_G01767 [chloroplast] + 0.014829 prot_G01779 [chloroplast] + 0.0144323 prot_P56761 [chloroplast] + 0.00342562 prot_P56779 [chloroplast] + 0.00150243 prot_P56781 [chloroplast] + 0.0025454 prot_P56782 [chloroplast] + 0.00239724 prot_P56790 [chloroplast] + 0.00163125 prot_P60129 [chloroplast] + 0.00139477 prot_P61839 [chloroplast] + 0.00161446 prot_P62095 [chloroplast] + 0.00152104 prot_P62100 [chloroplast] + 0.00138054 prot_P62109 [chloroplast] + 0.00172321 prot_P62113 [chloroplast] -> O2, oxygen [chloroplast] + 4 H+, proton [thylakoidLumen] + 2 Plastoquinol-9 [chloroplast]
   Genes: ATTanz_1_CG10040 and ATTanz_1_CG10430 and ATTanz_1_CG11040 and ATTanz_1_CG11350 and ATTanz_1_1G15490 and ATTanz_1_1G42390 and ATTanz_1_1G59910 and ATTanz_1_1G70640 and ATTanz_1_2G14190 and ATTanz_1_2G29960 and ATTanz_1_3G30260 and ATTanz_1_3G46540 and ATTanz_1_4G28350 and AtCg00070 and AtCg00080 and AtCg00220 and AtCg00270 and AtCg00300 and AtCg00550 and AtCg00560 and AtCg00570 and AtCg00580 and AtCg00690 and AtCg00700

2609. photosystem II (PSII_h_EXP_3287), EC 1.10.3.9
   2 H2O, water [chloroplast] + 4 H+, proton [chloroplast] + 4 Photon [chloroplast] + 2 Plastoquinone-9 [chloroplast] + 0.00847227 prot_G00024 [chloroplast] + 0.00585607 prot_G00137 [chloroplast] + 0.00852701 prot_G00232 [chloroplast] + 0.0043989 prot_G00284 [chloroplast] + 0.00411388 prot_G00503 [chloroplast] + 0.00354605 prot_G00579 [chloroplast] + 0.0105973 prot_G00800 [chloroplast] + 0.00334461 prot_G00816 [chloroplast] + 0.00721216 prot_G01079 [chloroplast] + 0.0170967 prot_G01601 [chloroplast] + 0.0118793 prot_G01726 [chloroplast] + 0.0033811 prot_G01765 [chloroplast] + 0.014829 prot_G01779 [chloroplast] + 0.0144323 prot_P56761 [chloroplast] + 0.00342562 prot_P56779 [chloroplast] + 0.00150243 prot_P56781 [chloroplast] + 0.0025454 prot_P56782 [chloroplast] + 0.00239724 prot_P56790 [chloroplast] + 0.00163125 prot_P60129 [chloroplast] + 0.00139477 prot_P61839 [chloroplast] + 0.00161446 prot_P62095 [chloroplast] + 0.00152104 prot_P62100 [chloroplast] + 0.00138054 prot_P62109 [chloroplast] + 0.00172321 prot_P62113 [chloroplast] -> O2, oxygen [chloroplast] + 4 H+, proton [thylakoidLumen] + 2 Plastoquinol-9 [chloroplast]
   Genes: ATTanz_1_CG10040 and ATTanz_1_CG10430 and ATTanz_1_CG11030 and ATTanz_1_CG11360 and ATTanz_1_1G15490 and ATTanz_1_1G42390 and ATTanz_1_1G59910 and ATTanz_1_1G70640 and ATTanz_1_2G14190 and ATTanz_1_2G29960 and ATTanz_1_3G30260 and ATTanz_1_3G46540 and ATTanz_1_4G28350 and AtCg00070 and AtCg00080 and AtCg00220 and AtCg00270 and AtCg00300 and AtCg00550 and AtCg00560 and AtCg00570 and AtCg00580 and AtCg00690 and AtCg00700